1689.0 (lanl/friendlyNets): Pentose and glucuronate interconversions
Organism: Bifidobacterium dentium
9 reactions and 8 genes.
The model file names no subsystems; reactions are grouped by the subsystem or pathway that their identifiers have in BiGG, VMH, KEGG or MetaCyc, so a group may be only a fragment of its pathway.

1. ATP:D-ribulose 5-phosphotransferase (rxn01114_c0), EC 2.7.1.16, 2.7.1.47
   D-Ribulose + ATP → D-Ribulose5-phosphate + ADP + H+  (cytosol)
   Genes: QTL79421.1

2. L-Arabinose aldose-ketose-isomerase (rxn01292_c0), EC 5.3.1.4
   L-Arabinose ⇌ L-Ribulose  (cytosol)
   Genes: QTL79419.1

3. ATP:L-ribulose 5-phosphotransferase (rxn01763_c0), EC 2.7.1.16
   ATP + L-Ribulose → ADP + H+ + L-ribulose-5-phosphate  (cytosol)
   Genes: QTL79421.1

4. L-ribulose-5-phosphate 4-epimerase (rxn04082_c0), EC 5.1.3.4
   L-ribulose-5-phosphate ⇌ D-Xylulose5-phosphate  (cytosol)
   Genes: QTL79420.1

5. D-xylose aldose-ketose-isomerase (rxn01044_c0), EC 5.3.1.5
   Xylose ⇌ D-Lyxulose  (cytosol)
   Genes: QTL80223.1

6. ATP:D-xylulose 5-phosphotransferase (rxn01199_c0), EC 2.7.1.17
   D-Lyxulose + ATP → D-Xylulose5-phosphate + ADP + H+  (cytosol)
   Genes: QTL80235.1

7. UTP:alpha-D-glucose-1-phosphate uridylyltransferase (rxn00213_c0), EC 2.7.7.9
   UTP + Glucose-1-phosphate → PPi + UDP-glucose  (cytosol)
   Genes: QTL80639.1

8. UDP-glucose:NAD+ 6-oxidoreductase (rxn00211_c0), EC 1.1.1.22
   2 NAD + UDP-glucose + H2O ⇌ 2 NADH + UDPglucuronate + 3 H+  (cytosol)
   Genes: QTL80822.1

9. 2-Dehydro-3-deoxy-D-gluconate:NAD+ 5-oxidoreductase (rxn01124_c0), EC 1.1.1.125, 1.1.1.127
   2-keto-3-deoxygluconate + NAD ⇌ 2,5-Diketo-3-deoxy-D-gluconate + NADH + H+  (cytosol)
   Genes: QTL79279.1

Genes: QTL80822.1, QTL80235.1, QTL79420.1, QTL79421.1, QTL79419.1, QTL80223.1, QTL80639.1, QTL79279.1